One subsystem of AGORA2 Salmonella enterica subsp enterica serovar Javiana str CFSAN001992, a genome-scale metabolic model of Salmonella enterica subsp enterica serovar Javiana str CFSAN001992, version 2.01: 5 reactions and 3 genes.

1. salicylate,NADH:oxygen oxidoreductase, EC 1.14.13.1
   4-Hydroxymethylsalicylate + 2 proton + Nicotinamide adenine dinucleotide - reduced + O2 -> 4-Hydroxymethylcatechol + Carbon dioxide + Water + Nicotinamide adenine dinucleotide  (cytosol)
   Genes: WP_000150099.1
   MetaNetX MNXR74932

2. salicylate,NADH:oxygen oxidoreductase, EC 1.14.13.1
   2 proton + m-Cresotic acid + Nicotinamide adenine dinucleotide - reduced + O2 -> 4-Methylcatechol + Carbon dioxide + Water + Nicotinamide adenine dinucleotide  (cytosol)
   Genes: WP_000150099.1
   MetaNetX MNXR60327

3. Spore photoproduct lyase (EC 4.1.99.-)
   2-Methylnaphthalene + Fumarate -> Naphthyl-2-methyl-succinic acid  (cytosol)
   Genes: WP_001076978.1
   MetaNetX MNXR74911

4. Acetyl-CoA:acetoacetyl-CoA transferase, alpha subunit (EC 2.8.3.8), EC 2.8.3.-
   Naphthyl-2-methyl-succinic acid + Succinyl-CoA <-> Naphthyl-2-methyl-succinyl-CoA + Succinate  (cytosol)
   Genes: SEEJ0720_RS46715 and SEEJ0720_RS46715
   MetaNetX MNXR74912

5. salicylate,NADH:oxygen oxidoreductase, EC 1.14.13.1
   3-Methylsalicylate + 2 proton + Nicotinamide adenine dinucleotide - reduced + O2 -> 3-Methylcatechol + Carbon dioxide + Water + Nicotinamide adenine dinucleotide  (cytosol)
   Genes: WP_000150099.1
   MetaNetX MNXR60320

Genes: WP_000150099.1, WP_001076978.1, SEEJ0720_RS46715

Subsystem: Naphthalene degradation